Lipids in an organism or community that the file does not name
Subsystem of lane122s000515_shovill (franciscozorrilla/soil_auxo), a genome-scale metabolic model of an organism or community that the file does not name. It holds 12 reactions and 17 genes.
The model file names no subsystems; reactions are grouped by the subsystem or pathway that their identifiers have in BiGG, VMH, KEGG or MetaCyc, so a group may be only a fragment of its pathway.

1. Acetyl CoA C acyltransferase  decanoyl CoA, EC 2.3.1.16
   Acetyl-CoA + Decanoyl CoA <-> 3-Oxododecanoyl-CoA + CoA  (cytosol)
   Genes: contig00002_207

2. Acetyl CoA C acyltransferase  dodecanoyl CoA
   Acetyl-CoA + Dodecanoyl CoA n C120CoA <-> 3-Oxotetradecanoyl-CoA + CoA  (cytosol)
   Genes: contig00002_207

3. Acyl CoA dehydrogenase  2 methylbutnoyl CoA, EC 1.3.99.2
   2 2-Methylbutanoyl-CoA + O2 -> 2 Trans-2-Methylbut-2-enoyl-CoA + 2 H2O  (cytosol)
   Genes: contig00001_1005 or contig00001_381 or contig00002_206

4. Acyl CoA dehydrogenase  decanoyl CoA, EC 1.3.99.3
   Decanoyl CoA + NAD+ <-> Trans-Dec-2-enoyl-CoA + H+ + NADH  (cytosol)
   Genes: contig00004_11 or contig00004_12

5. Acyl CoA dehydrogenase  dodecanoyl CoA
   Dodecanoyl CoA n C120CoA + NAD+ <-> H+ + NADH + Trans Dodec 2 enoyl CoA  (cytosol)
   Genes: contig00004_11 or contig00004_12

6. 3 hydroxyacyl CoA dehydratase  3 hydroxydodecanoyl CoA, EC 4.2.1.17, 4.2.1.74
   (S)-3-Hydroxydodecanoyl-CoA <-> H2O + Trans Dodec 2 enoyl CoA  (cytosol)
   Genes: contig00001_1010 or contig00001_212

7. Acyl-CoA dehydrogenase (hexadecanoyl-CoA)
   NAD+ + Palmitoyl-CoA (n-C16:0CoA) <-> H+ + Trans-Hexadec-2-enoyl-CoA + NADH  (cytosol)
   Genes: contig00004_11 or contig00004_12

8. Enoyl CoA hydratase  bacterial, EC 4.2.1.17
   2-Methylprop-2-enoyl-CoA + H2O + H+ <-> S 3 Hydroxyisobutyryl CoA C25H38N7O18P3S  (cytosol)
   Genes: contig00001_1010 or contig00001_212

9. 3 hydroxyacyl CoA dehydrogenase  acetoacetyl CoA, EC 1.1.1.35
   Acetoacetyl-CoA + H+ + NADH <-> S 3 Hydroxybutyryl CoA + NAD+  (cytosol)
   Genes: contig00002_208 or contig00004_13

10. 3 hydroxyacyl CoA dehydratase  3 hydroxybutanoyl CoA, EC 4.2.1.150, 4.2.1.17, 4.2.1.55
   S 3 Hydroxybutyryl CoA <-> Crotonoyl-CoA + H2O  (cytosol)
   Genes: contig00001_1010 or contig00001_212

11. 3 hydroxyacyl CoA dehydrogenase
   3-Hydroxy-2-methylpropanoate + NAD+ -> H+ + S Methylmalonate semialdehyde + NADH  (cytosol)
   Genes: contig00002_208

12. B-ketoacyl synthetase (n-C14:0), EC 2.3.1.41
   Acetyl-CoA + 17 H+ + 6 Malonyl CoA + 12 NADPH -> 6 CO2 + 7 CoA + 5 H2O + 12 NADP+ + Tetradecanoate (n-C14:0)  (cytosol)
   Genes: (contig00001_1306 and contig00001_1307 and contig00002_520 and contig00005_121 and contig00007_110) or (contig00001_1306 and contig00001_1307 and contig00005_121 and contig00005_122 and contig00005_81)

Genes: contig00002_207, contig00001_1005, contig00001_381, contig00002_206, contig00004_11, contig00004_12, contig00001_1010, contig00001_212, contig00002_208, contig00004_13, contig00001_1306, contig00001_1307, contig00002_520, contig00005_121, contig00007_110, contig00005_122, contig00005_81